One subsystem of 1124 (emmaatlls/git_repository_emma), a genome-scale metabolic model of an organism or community that the file does not name: 106 reactions and 3 genes.
The model file names no subsystems; reactions are grouped by the subsystem or pathway that their identifiers have in BiGG, VMH, KEGG or MetaCyc, so a group may be only a fragment of its pathway.

- 4-Hydroxy-benzyl alcohol [extracellular space] <-> 4-Hydroxy-benzyl alcohol [periplasm]. 4-hydroxy-benzyl alcohol transport via diffusion (extracellular to periplasm), encoded by NDLJNA_00889 or NDLJNA_02415. MetaNetX MNXR95007.
- Acetate [extracellular space] <-> Acetate [periplasm]. Acetate transport via diffusion (extracellular to periplasm), encoded by NDLJNA_00889 or NDLJNA_02415. Rhea 27814, 27815; MetaNetX MNXR95431.
- Butyrate (n-C4:0) [extracellular space] <-> Butyrate (n-C4:0) [periplasm]. Butyrate transport via diffusion (extracellular to periplasm), encoded by NDLJNA_00889 or NDLJNA_02415. MetaNetX MNXR96352.
- Calcium [extracellular space] <-> Calcium [periplasm]. Calcium (Ca+2) transport via diffusion (extracellular to periplasm) (EC 3.6.3.8), encoded by NDLJNA_00889 or NDLJNA_02415. Rhea 29671, 29672; MetaNetX MNXR96436.
- Cadmium [extracellular space] <-> Cadmium [periplasm]. Cadmium (Cd+2) transport via diffusion (extracellular to periplasm), encoded by NDLJNA_00889 or NDLJNA_02415. Rhea 28707, 28708; MetaNetX MNXR96499.
- Chloride [extracellular space] <-> Chloride [periplasm]. Chloride (Cl-1) transport via diffusion (extracellular to periplasm), encoded by NDLJNA_00889 or NDLJNA_02415. Rhea 29823, 29824; MetaNetX MNXR96797.
- CO2 [extracellular space] <-> CO2 [periplasm]. CO2 transport via diffusion (extracellular to periplasm), encoded by NDLJNA_00889 or NDLJNA_02415 (can also be spontaneous). MetaNetX MNXR96810.
- Co2+ [extracellular space] <-> Co2+ [periplasm]. Cobalt (Co+2) transport via diffusion (extracellular to periplasm), encoded by NDLJNA_00889 or NDLJNA_02415. Rhea 28578, 28579; MetaNetX MNXR96821.
- Copper [extracellular space] <-> Copper [periplasm]. Copper (Cu+2) transport via diffusion (extracellular to periplasm), encoded by NDLJNA_00889 or NDLJNA_02415. Rhea 28703, 28704; MetaNetX MNXR96951.
- Ethanol [extracellular space] <-> Ethanol [periplasm]. Ethanol transport via diffusion (extracellular to periplasm), encoded by NDLJNA_00889 or NDLJNA_02415. Rhea 35267, 35268; MetaNetX MNXR97980.
- Fe2+ [extracellular space] <-> Fe2+ [periplasm]. Iron (II) transport via diffusion (extracellular to periplasm), encoded by NDLJNA_00889 or NDLJNA_02415. Rhea 28486, 28487; MetaNetX MNXR99505.
- Iron (Fe3+) [extracellular space] <-> Iron (Fe3+) [periplasm]. Iron (III) transport via diffusion (extracellular to periplasm), encoded by NDLJNA_00889 or NDLJNA_02415. Rhea 34971, 34972; MetaNetX MNXR99522.
- Formate [extracellular space] <-> Formate [periplasm]. Formate transport via diffusion (extracellular to periplasm), encoded by NDLJNA_00889 or NDLJNA_02415. Rhea 29679, 29680; MetaNetX MNXR99620.
- D-Galacturonate [extracellular space] <-> D-Galacturonate [periplasm]. D-galacturonate transport via diffusion (extracellular to periplasm), encoded by NDLJNA_00889 or NDLJNA_02415. MetaNetX MNXR100021.
- D-Glucuronate [extracellular space] <-> D-Glucuronate [periplasm]. D-glucuronat transport via diffusion (extracellular to periplasm), encoded by NDLJNA_00889 or NDLJNA_02415. MetaNetX MNXR100235.
- Glycerol [extracellular space] <-> Glycerol [periplasm]. Glycerol transport via diffusion (extracellular to periplasm), encoded by NDLJNA_00889 or NDLJNA_02415. Rhea 29675, 29676; MetaNetX MNXR100343.
- Hydrogen peroxide [extracellular space] <-> Hydrogen peroxide [periplasm]. Hydrogen peroxide transport via diffusion (external), spontaneous (no gene). MetaNetX MNXR98640.
- H2O [extracellular space] <-> H2O [periplasm]. H2O transport via diffusion (extracellular to periplasm), encoded by NDLJNA_00889 or NDLJNA_00928 or NDLJNA_02415 (can also be spontaneous). Rhea 29667, 29668; MetaNetX MNXR98641.
- Hydrogen [extracellular space] <-> Hydrogen [periplasm]. Hydrogen transport via diffusion (extracellular to periplasm), encoded by NDLJNA_00889 or NDLJNA_02415. MetaNetX MNXR100495.
- Hypoxanthine [extracellular space] <-> Hypoxanthine [periplasm]. Hypoxanthine transport via diffusion (extracellular to periplasm), encoded by NDLJNA_00889 or NDLJNA_02415. MetaNetX MNXR100749.
- H+ [extracellular space] <-> H+ [periplasm]. Proton transport via diffusion (extracellular to periplasm), encoded by NDLJNA_00889 or NDLJNA_02415. Rhea 34979, 34980; MetaNetX MNXR100765.
- L-Isoleucine [extracellular space] <-> L-Isoleucine [periplasm]. L-isoleucine transport via diffusion (extracellular to periplasm), encoded by NDLJNA_00889 or NDLJNA_02415. MetaNetX MNXR100824.
- Potassium [extracellular space] <-> Potassium [periplasm]. Potassium transport via diffusion (extracellular to periplasm), encoded by NDLJNA_00889 or NDLJNA_02415. Rhea 29463, 29464; MetaNetX MNXR100950.
- L-Leucine [extracellular space] <-> L-Leucine [periplasm]. L-leucine transport via diffusion (extracellular to periplasm), encoded by NDLJNA_00889 or NDLJNA_02415. MetaNetX MNXR101057.
- L-Lysine [extracellular space] <-> L-Lysine [periplasm]. L-lysine transport via diffusion (extracellular to periplasm), encoded by NDLJNA_00889 or NDLJNA_02415. MetaNetX MNXR101269.
- Methanol [extracellular space] <-> Methanol [periplasm]. Methanol transport via diffusion (extracellular to periplasm), encoded by NDLJNA_00889 or NDLJNA_02415 (can also be spontaneous). Rhea 34871, 34872; MetaNetX MNXR101464.
- Magnesium [extracellular space] <-> Magnesium [periplasm]. Magnesium (Mg+2) transport via diffusion (extracellular to periplasm), encoded by NDLJNA_00889 or NDLJNA_02415. Rhea 29827, 29828; MetaNetX MNXR101507.
- Manganese [extracellular space] <-> Manganese [periplasm]. Manganese (Mn+2) transport via diffusion (extracellular to periplasm), encoded by NDLJNA_00889 or NDLJNA_02415. Rhea 28699, 28700; MetaNetX MNXR101670.
- Molybdate [extracellular space] <-> Molybdate [periplasm]. Molybdate transport via diffusion (extracellular to periplasm), encoded by NDLJNA_00889 or NDLJNA_02415. Rhea 34907, 34908; MetaNetX MNXR101690.
- Methanesulfonate [extracellular space] <-> Methanesulfonate [periplasm]. Methanesulfonate transport via diffusion (extracellular to periplasm), encoded by NDLJNA_00889 or NDLJNA_02415. MetaNetX MNXR101742.
- Sodium [extracellular space] <-> Sodium [periplasm]. Sodium transport via diffusion (extracellular to periplasm), encoded by NDLJNA_00889 or NDLJNA_02415. Rhea 34963, 34964; MetaNetX MNXR101804.
- Ammonium [extracellular space] <-> Ammonium [periplasm]. Ammonia transport via diffusion (extracellular to periplasm), encoded by NDLJNA_00889 or NDLJNA_02415 (can also be spontaneous). Rhea 28747, 28748; MetaNetX MNXR101950.
- Nickel [extracellular space] <-> Nickel [periplasm]. Nickel transport via diffusion (extracellular to periplasm), encoded by NDLJNA_00889 or NDLJNA_02415. Rhea 29831, 29832; MetaNetX MNXR101958.
- Nitrite [extracellular space] <-> Nitrite [periplasm]. Nitrite transport via diffusion (extracellular to periplasm), encoded by NDLJNA_00889 or NDLJNA_02415. Rhea 28983, 28984; MetaNetX MNXR101912.
- Nitrate [extracellular space] <-> Nitrate [periplasm]. Nitrate transport via diffusion (extracellular to periplasm), encoded by NDLJNA_00889 or NDLJNA_02415. Rhea 34923, 34924; MetaNetX MNXR101992.
- O2 [extracellular space] <-> O2 [periplasm]. Oxygen transport via diffusion (extracellular to periplasm), spontaneous (no gene). MetaNetX MNXR102090.
- Phosphate [extracellular space] <-> Phosphate [periplasm]. Phosphate transport via diffusion (extracellular to periplasm), encoded by NDLJNA_00889 or NDLJNA_02415. Rhea 32823, 32824; MetaNetX MNXR102871.
- Propionate (n-C3:0) [extracellular space] <-> Propionate (n-C3:0) [periplasm]. Propionate transport via diffusion, encoded by NDLJNA_00889 or NDLJNA_02415. MetaNetX MNXR103094.
- Pyruvate [extracellular space] <-> Pyruvate [periplasm]. Pyruvate transport via diffusion (extracellular to periplasm), encoded by NDLJNA_00889 or NDLJNA_02415. MetaNetX MNXR103384.
- Sulfite [extracellular space] <-> Sulfite [periplasm]. Sulfite transport via diffusion (extracellular to periplasm), encoded by NDLJNA_00889 or NDLJNA_02415. MetaNetX MNXR104460.
- Sulfate [extracellular space] <-> Sulfate [periplasm]. Sulfate transport via diffusion (extracellular to periplasm), encoded by NDLJNA_00889 or NDLJNA_02415. Rhea 34983, 34984; MetaNetX MNXR104469.
- Thiosulfate [extracellular space] <-> Thiosulfate [periplasm]. Thiosulfate transport via diffusion (extracellular to periplasm), encoded by NDLJNA_00889 or NDLJNA_02415. Rhea 32807, 32808; MetaNetX MNXR104966.
- L-Valine [extracellular space] <-> L-Valine [periplasm]. L-valine transport via diffusion (extracellular to periplasm), encoded by NDLJNA_00889 or NDLJNA_02415. Rhea 29703, 29704; MetaNetX MNXR105190.
- Zinc [extracellular space] <-> Zinc [periplasm]. Zinc (Zn+2) transport via diffusion (extracellular to periplasm), encoded by NDLJNA_00889 or NDLJNA_02415. Rhea 29351, 29352; MetaNetX MNXR105280.
Boundary reactions, extracellular space, both ways: 5-Dehydro-D-gluconate; 2-Oxoglutarate; D-Alanyl-D-alanine; L-Alanine; N-Acetyl-D-glucosamine(anhydrous)N-Acetylmuramic acid; L-Arabinose; L-Arginine; L-Asparagine; Arsenite; Cys Gly; Citrate; Cellobiose; Chloramphenicol; L-Carnitine; Hydrogen cyanide; L-Cysteine; Cytidine; 1,5-Diaminopentane; Deoxyguanosine; Deoxyinosine; Dimethyl sulfoxide; Dimethyl sulfide; Doxorubicin; L-Fucose; Fumarate; Fusidic acid; Sn-Glycero-3-phosphoethanolamine; Glycerophosphoglycerol; L-Galactonate; D-Galactarate; L-Glutamine; Guanosine; L-Histidine; L-Homoserine; L-Idonate; Indole; L-alanine-D-glutamate; L-alanine-L-glutamate; L-Lyxose; D-Malate; L-Malate; D-Methionine; L-Methionine; Oxaloacetate; Ornithine; Orotate; Phenylacetaldehyde; Phenethylamine; L-Prolinylglycine; L-Proline; Putrescine; D-Ribose; L-Rhamnose; Salmochelin-SX; L-Serine; Shikimate; Spermidine; Thiocyanate; Thymidine; Tetracycline; Xanthosine; D-Xylose.

Subsystem: Transport, Outer Membrane Porin